One subsystem of KBase model GCF_001548015.1, a genome-scale metabolic model of Methylobacterium aquaticum: 13 reactions and 9 genes.
The model file names no subsystems; reactions are grouped by the subsystem or pathway that their identifiers have in BiGG, VMH, KEGG or MetaCyc, so a group may be only a fragment of its pathway.

1. dimethyallyl diphosphate:NADP+ oxidoreductase, EC 1.17.1.2
   NADPH + H+ + 1-Hydroxy-2-methyl-2-butenyl 4-diphosphate → H2O + NADP + DMAPP  (cytosol)
   Genes: Maq22A_RS16415 and Maq22A_RS24520
   KEGG R07219

2. Dimethylallyl-diphosphate:isopentenyl-diphosphate, EC 2.5.1.1
   Isopentenyldiphosphate + DMAPP → PPi + H+ + Geranyldiphosphate  (cytosol)
   Genes: Maq22A_RS09590 and Maq22A_RS26535
   KEGG R01658

3. Geranyl-diphosphate:isopentenyl-diphosphate geranyltrans-transferase, EC 2.5.1.10
   Isopentenyldiphosphate + Geranyldiphosphate → PPi + H+ + Farnesyldiphosphate  (cytosol)
   Genes: Maq22A_RS09590 and Maq22A_RS26535
   KEGG R02003

4. trans,trans-Farnesyl-diphosphate:isopentenyl-diphosphate farnesyltranstransferase, EC 2.5.1.29
   Isopentenyldiphosphate + Farnesyldiphosphate → PPi + H+ + Geranylgeranyl diphosphate  (cytosol)
   Genes: Maq22A_RS26535
   KEGG R02061

5. Undecaprenyl diphosphate synthase, EC 2.5.1.31
   8 Isopentenyldiphosphate + Farnesyldiphosphate ⇌ 8 PPi + 8 H+ + Bactoprenyl diphosphate  (cytosol)
   Genes: Maq22A_RS17905 and Maq22A_RS14835

6. (2E,6E)-farnesyl-diphosphate:isopentenyl-diphosphate farnesyltranstransferase (adding 3 isopentenyl units), EC 2.5.1.83
   3 Isopentenyldiphosphate + Farnesyldiphosphate → 3 PPi + 3 H+ + all-trans-Hexaprenyl diphosphate  (cytosol)
   KEGG R09245

7. 1-Deoxy-D-xylulose-5-phosphate isomeroreductase, EC 1.1.1.267
   NADP + 2-C-methyl-D-erythritol4-phosphate ⇌ NADPH + H+ + 1-deoxy-D-xylulose5-phosphate  (cytosol)
   Genes: Maq22A_RS17915
   KEGG R05688

8. 1-hydroxy-2-methyl-2-(E)-butenyl 4-diphosphate reductase (dmpp), EC 1.17.1.2
   NADH + H+ + 1-Hydroxy-2-methyl-2-butenyl 4-diphosphate → H2O + NAD + DMAPP  (cytosol)
   Genes: Maq22A_RS16415 and Maq22A_RS24520
   KEGG R08210

9. isopentenyl-diphosphate:NAD+ oxidoreductase, EC 1.17.1.2
   NADH + H+ + 1-Hydroxy-2-methyl-2-butenyl 4-diphosphate → H2O + NAD + Isopentenyldiphosphate  (cytosol)
   Genes: Maq22A_RS16415 and Maq22A_RS24520
   KEGG R08209

10. CTP: 2-C-Methyl-D-erythritol 4-phosphate cytidylyltransferase, EC 2.7.7.60
   CTP + 2-C-methyl-D-erythritol4-phosphate ⇌ PPi + 4--cytidine5-diphospho-2-C-methyl-D-erythritol  (cytosol)
   Genes: Maq22A_RS15415
   KEGG R05633

11. ATP:4-(Cytidine 5'-diphospho)-2-C-methyl-D-erythritol 2-phosphotransferase, EC 2.7.1.148
   ATP + 4--cytidine5-diphospho-2-C-methyl-D-erythritol ⇌ ADP + H+ + 2-phospho-4--cytidine5-diphospho-2-C-methyl-D-erythritol  (cytosol)
   Genes: Maq22A_RS28150
   KEGG R05634

12. 2-Phospho-4-(cytidine 5'-diphospho)-2-C-methyl-D-erythritol CMP-lyase (cyclizing), EC 4.6.1.12
   2-phospho-4--cytidine5-diphospho-2-C-methyl-D-erythritol ⇌ CMP + 2-C-methyl-D-erythritol2-4-cyclodiphosphate  (cytosol)
   Genes: Maq22A_RS15415
   KEGG R05637

13. isopentenyl-diphosphate:NAD(P)+ oxidoreductase, EC 1.17.1.2
   NADPH + H+ + 1-Hydroxy-2-methyl-2-butenyl 4-diphosphate → H2O + NADP + Isopentenyldiphosphate  (cytosol)
   Genes: Maq22A_RS16415 and Maq22A_RS24520
   KEGG R05884

Genes: Maq22A_RS16415, Maq22A_RS24520, Maq22A_RS26535, Maq22A_RS17915, Maq22A_RS15415, Maq22A_RS28150, Maq22A_RS09590, Maq22A_RS17905, Maq22A_RS14835

Subsystem: Terpenoid backbone biosynthesis